SNB_19_Zielinski_2017_core (PhysiCelldFBA/dfba_sbml_models): Starch and sucrose metabolism
Organism: Homo sapiens
3 reactions and 5 genes.
The model file names no subsystems; reactions are grouped by the subsystem or pathway that their identifiers have in BiGG, VMH, KEGG or MetaCyc, so a group may be only a fragment of its pathway.

reaction | equation | compartment | EC | gene rule | PMID
GGNG: glycogenin self-glucosylation | Tyr-194 of apo-glycogenin protein (primer for glycogen synthesis) + 8 UDPglucose -> primed glycogenin (glycogenin-8[1,4-Glc]) + 8 H+ + 8 UDP | cytosol | - | (GYG1 and GYS2) or (GYG2 and GYS1) or (GYG1 and GYS1) or (GYG2 and GYS2) | -
GLGNS1: glycogen synthase (ggn -> glygn1) | primed glycogenin (glycogenin-8[1,4-Glc]) + 3 UDPglucose -> glycogen, structure 1 (glycogenin-11[1,4-Glc]) + 3 H+ + 3 UDP | cytosol | - | (GYG1 and GYS2) or (GYG2 and GYS2) or (GYG1 and GYS1) or (GYG2 and GYS1) | -
GLBRAN: 1,4-alpha-glucan branching enzyme (glygn1 -> glygn2) | glycogen, structure 1 (glycogenin-11[1,4-Glc]) -> glycogen, structure 2 (glycogenin-1,6-{7[1,4-Glc], 4[1,4-Glc]}) | cytosol | - | GBE1 | -

Genes: GYG1, GYS2, GYG2, GYS1, GBE1